One subsystem of bin60.mdl (vicru93/Community-scale-metabolic-modelling-in-AD), a genome-scale metabolic model of an organism or community that the file does not name: 12 reactions and 14 genes.
The model file names no subsystems; reactions are grouped by the subsystem or pathway that their identifiers have in BiGG, VMH, KEGG or MetaCyc, so a group may be only a fragment of its pathway.

1. ATP:pantothenate 4'-phosphotransferase, EC 2.7.1.33
   ATP + PAN → ADP + H+ + 4-phosphopantothenate  (cytosol)
   Genes: bin60.fa_assembly.RAST.CDS.520_mRNA and bin60.fa_assembly.RAST.CDS.520

2. (R)-4'-Phosphopantothenate:L-cysteine ligase, EC 6.3.2.5
   CTP + L-Cysteine + 4-phosphopantothenate → PPi + CMP + 2 H+ + (R)-4'-Phosphopantothenoyl-L-cysteine  (cytosol)
   Genes: bin60.fa_assembly.RAST.CDS.1441

3. N-[(R)-4'-Phosphopantothenoyl]-L-cysteine carboxy-lyase, EC 4.1.1.36
   H+ + (R)-4'-Phosphopantothenoyl-L-cysteine → CO2 + Phosphopantetheine  (cytosol)
   Genes: bin60.fa_assembly.RAST.CDS.1441

4. ATP:pantetheine-4'-phosphate adenylyltransferase, EC 2.7.7.3
   ATP + Phosphopantetheine → PPi + Dephospho-CoA  (cytosol)
   Genes: bin60.fa_assembly.RAST.CDS.1259_mRNA and bin60.fa_assembly.RAST.CDS.1259

5. ATP:dephospho-CoA 3'-phosphotransferase, EC 2.7.1.24
   ATP + Dephospho-CoA → ADP + CoA + H+  (cytosol)
   Genes: bin60.fa_assembly.RAST.CDS.1495 and bin60.fa_assembly.RAST.CDS.1495_mRNA and bin60.fa_assembly.RAST.CDS.549 and bin60.fa_assembly.RAST.CDS.549_mRNA

6. (R)-4'-Phosphopantothenate:L-cysteine ligase, EC 6.3.2.5, 6.3.2.51
   ATP + L-Cysteine + 4-phosphopantothenate → PPi + AMP + 2 H+ + (R)-4'-Phosphopantothenoyl-L-cysteine  (cytosol)
   Genes: bin60.fa_assembly.RAST.CDS.1441

7. ATP:pantothenate 4'-phosphotransferase, EC 2.7.1.33
   ATP + N-Pantothenoylcysteine → ADP + H+ + (R)-4'-Phosphopantothenoyl-L-cysteine  (cytosol)
   Genes: bin60.fa_assembly.RAST.CDS.520_mRNA and bin60.fa_assembly.RAST.CDS.520

8. ATP:pantothenate 4'-phosphotransferase, EC 2.7.1.33, 2.7.1.34
   ATP + Pantetheine → ADP + H+ + Phosphopantetheine  (cytosol)
   Genes: bin60.fa_assembly.RAST.CDS.520_mRNA and bin60.fa_assembly.RAST.CDS.520

9. 2,3-Dihydroxy-3-methylbutanoate:NADP+ oxidoreductase (isomerizing), EC 1.1.1.86
   NADPH + H+ + ALCTT ⇌ NADP + 2,3-Dihydroxy-isovalerate  (cytosol)
   Genes: bin60.fa_assembly.RAST.CDS.305

10. 2,3-Dihydroxy-3-methylbutanoate hydro-lyase, EC 4.2.1.9
   2,3-Dihydroxy-isovalerate → H2O + 3-Methyl-2-oxobutanoate  (cytosol)
   Genes: bin60.fa_assembly.RAST.CDS.1543_mRNA and bin60.fa_assembly.RAST.CDS.1543

11. 5,10-Methylenetetrahydrofolate:3-methyl-2-oxobutanoate hydroxymethyltransferase, EC 2.1.2.11
   H2O + 3-Methyl-2-oxobutanoate + 5-10-Methylenetetrahydrofolate ⇌ Tetrahydrofolate + 2-Dehydropantoate  (cytosol)
   Genes: bin60.fa_assembly.RAST.CDS.512_mRNA and bin60.fa_assembly.RAST.CDS.512

12. CoA:apo-[acyl-carrier-protein] pantetheinephosphotransferase, EC 2.7.8.7, 2.7.8.-
   CoA + apo-ACP → Adenosine 3-5-bisphosphate + ACP  (cytosol)

Genes: bin60.fa_assembly.RAST.CDS.1441, bin60.fa_assembly.RAST.CDS.1543_mRNA, bin60.fa_assembly.RAST.CDS.1543, bin60.fa_assembly.RAST.CDS.1495, bin60.fa_assembly.RAST.CDS.1495_mRNA, bin60.fa_assembly.RAST.CDS.549, bin60.fa_assembly.RAST.CDS.549_mRNA, bin60.fa_assembly.RAST.CDS.1259_mRNA, bin60.fa_assembly.RAST.CDS.1259, bin60.fa_assembly.RAST.CDS.520_mRNA, bin60.fa_assembly.RAST.CDS.520, bin60.fa_assembly.RAST.CDS.512_mRNA, bin60.fa_assembly.RAST.CDS.512, bin60.fa_assembly.RAST.CDS.305

Subsystem: Pantothenate and CoA biosynthesis